Carbohydrates and related molecules in an organism or community that the file does not name
Subsystem of Mergem of Model Exported from COBRA Toolbox translated to bigg (mergem v1.1.0) (felipeg210303/GEMcompare), a genome-scale metabolic model of an organism or community that the file does not name. It holds 10 reactions and 1 gene.
The model file names no subsystems; reactions are grouped by the subsystem or pathway that their identifiers have in BiGG, VMH, KEGG or MetaCyc, so a group may be only a fragment of its pathway.

- Sucrose <=> Palatinose in the cytoplasm. Isomaltulose synthase (EC 5.4.99.11), encoded by GAP.
- Alpha L Arabinan [cytoplasm] + 3 H2O [extracellular space] => 3 L-Arabinose [extracellular space]. Alpha N arabinofuranosidase, no gene assigned.
- H2O + NAD+ + Pentadecanal => 2 H+ + NADH + Pentadecanoate C150 C15H29O2 in the cytoplasm. Aldehyde dehydrogenase  pentadecanal  NAD, no gene assigned.
- H2O + Hexadecanal + NAD+ => 2 H+ + Hexadecanoate (n-C16:0) + NADH in the cytoplasm. Aldehyde dehydrogenase  hexadecanal  NAD (EC 1.2.1.3, 1.2.1.48, 1.2.1.5), no gene assigned.
- H2O + NAD+ + Nonanal => 2 H+ + NADH + Nonanoate in the cytoplasm. Aldehyde dehydrogenase  nonanal  NAD, no gene assigned.
- Decanal + H2O + NAD+ => Decanoate (n-C10:0) + 2 H+ + NADH in the cytoplasm. Aldehyde dehydrogenase  decanal  NAD, no gene assigned.
- H2O + Stachyose => D-Galactose + Raffinose in the cytoplasm. A galactosidase  stachyose (EC 3.2.1.22, 3.2.1.26), no gene assigned.
- O2 + Quercetin => 2 Protocatechoylphloroglucinolcarboxylate + Carbon monoxide in the cytoplasm. Quercetin 2 3 dioxygenase (EC 1.13.11.24), no gene assigned.
- Cellobiose + H2O => 2 D-Glucose in the extracellular space. Beta glucosidase  cellobiose (EC 3.2.1.21, 3.2.1.74), no gene assigned.
- H2O [extracellular space] + Alpha Methyl D glucoside [cytoplasm] => D-Glucose [extracellular space] + Methanol [extracellular space]. Beta glucosidase  methyl alpha D glucoside (EC 3.2.1.21), no gene assigned.